One subsystem of Nostoc-punctiforme (paromita98/RECONSTRUCTION-OF-GENOME-SCALE-METABOLIC-MODEL), a genome-scale metabolic model of Nostoc punctiforme: 4 reactions.

1. CDP-choline:1,2-diacyl-sn-glycerol cholinephosphotransferase, EC 2.7.8.2, 2.7.8.16
   CDPcholine + 1,2-Diacyl-sn-glycerol → H+ + CMP + Lecithin  (cytosol)

2. CDP-choline:1-alkyl-2-acetylglycerol cholinephosphotransferase, EC 2.7.8.2, 2.7.8.16
   CDPcholine + 1-Alkyl-2-acetyl-sn-glycerol ⇌ H+ + CMP + 2-Acetyl-1-alkyl-sn-glycero-3-phosphocholine  (cytosol)

3. CMP-N-trimethyl-2-aminoethylphosphonate:1,2-diacylglycerol cholinephosphotransferase, EC 2.7.8.2, 2.7.8.16
   CMP-2-trimethylaminoethylphosphonate + 1,2-Diacyl-sn-glycerol ⇌ H+ + CMP + Diacylglyceryl-2-trimethylaminoethylphosphonate  (cytosol)

4. rxn07266, EC 2.7.8.2, 2.7.8.16
   CDPcholine + 1-Alkyl-2-acylglycerol ⇌ H+ + CMP + 1-Radyl-2-acyl-sn-glycero-3-phosphocholine  (cytosol)

Subsystem: diacylglycerol biosynthesis (PUFA enrichment in oilseed)